Lysine biosynthesis in Lactiplantibacillus plantarum
Subsystem of Lactobacillus plantarum strain PC520 (Tjmoutinho/Lactobacillus), a genome-scale metabolic model of Lactiplantibacillus plantarum. It holds 7 reactions and 4 genes.
The model file names no subsystems; reactions are grouped by the subsystem or pathway that their identifiers have in BiGG, VMH, KEGG or MetaCyc, so a group may be only a fragment of its pathway.

1. N6-Acetyl-LL-2,6-diaminoheptanedioate amidohydrolase, EC 3.5.1.47
   H2O + N-acetyl-LL-2,6-diaminopimelate ⇌ Acetate + LL-2,6-Diaminopimelate  (cytosol)
   Genes: 1590_._289_._peg_._1174

2. LL-2,6-Diaminoheptanedioate 2-epimerase, EC 5.1.1.7
   LL-2,6-Diaminopimelate ⇌ meso-2,6-Diaminopimelate  (cytosol)
   Genes: 1590_._289_._peg_._264

3. meso-2,6-diaminoheptanedioate carboxy-lyase (L-lysine-forming), EC 4.1.1.20
   H+ + meso-2,6-Diaminopimelate ⇌ CO2 + L-Lysine  (cytosol)
   Genes: 1590_._289_._peg_._760

4. UDP-N-acetylmuramoyl-L-alanyl-D-glutamate:(L)-meso-2,6-diaminoheptanedioate gamma-ligase (ADP-forming), EC 6.3.2.13
   ATP + meso-2,6-Diaminopimelate + UDP-N-acetylmuramoyl-L-alanyl-D-glutamate → ADP + Phosphate + H+ + UDP-N-acetylmuramoyl-L-alanyl-D-gamma-glutamyl-meso-2-6-diaminopimelate  (cytosol)

5. UDP-N-acetylmuramoyl-L-alanyl-D-glutamyl-meso-2,6-diaminoheptanedioate:D-alanyl-D-alanine ligase(ADP-forming), EC 6.3.2.10, 6.3.2.15
   ATP + Ala-Ala + UDP-N-acetylmuramoyl-L-alanyl-D-gamma-glutamyl-meso-2-6-diaminopimelate → ADP + Phosphate + H+ + UDP-N-acetylmuramoyl-L-alanyl-D-glutamyl-6-carboxy-L-lysyl-D-alanyl- D-alanine  (cytosol)

6. rxn03012, EC 3.5.99.-
   L-2-Amino-6-oxopimelate → H2O + H+ + tetrahydrodipicolinate  (cytosol)

7. Acetyl-CoA:L-2,3,4,5-tetrahydrodipicolinate N2-acetyltransferase, EC 2.3.1.89
   H2O + Acetyl-CoA + tetrahydrodipicolinate ⇌ CoA + L-2-Acetamido-6-oxopimelate  (cytosol)
   Genes: 1590_._289_._peg_._1175

Genes: 1590_._289_._peg_._1175, 1590_._289_._peg_._264, 1590_._289_._peg_._1174, 1590_._289_._peg_._760